Path2Models BMID000000140265: Aflatoxin biosynthesis
Organism: Leuconostoc gasicomitatum (strain DSM 15947 / CECT 5767 / JCM 12535 / LMG 18811 / TB1-10)
1 reaction and 4 genes.
The model assigns no subsystems; reactions are grouped by the KEGG pathway of their KEGG reaction, so a group may be only a fragment of its pathway. Arrows are two-way because the pipeline did not curate directions.

1. Acetyl-CoA:carbon-dioxide ligase (ADP-forming), EC 6.4.1.2
   H(+) + malonyl-CoA(5-) + ADP + phosphate ⇌ acetyl-CoA(4-) + ATP + bicarbonate  (intracellular)
   Genes: accA [LEGAS_1507] or LEGAS_RS07485 [LEGAS_1508] or LEGAS_RS07490 [LEGAS_1509] or accB [LEGAS_1511]
   KEGG R00742